GCA_001314995.1 (dienerlab/2026_strain_course): PEPTIDOGLYCANSYN-PWY2
Organism: an organism or community that the file does not name
13 reactions and 9 genes.

1. Phosphoenolpyruvate:UDP-N-acetyl-D-glucosamine 1-carboxyvinyl-transferase (rxn00461_c0), EC 2.5.1.7
   Phosphoenolpyruvate + UDP-N-acetylglucosamine -> Phosphate + UDP-N-acetylglucosamine enolpyruvate  (cytosol)
   Genes: CP012938_1_1928

2. UDP-N-acetylmuramate:NADP+ oxidoreductase (rxn02284_c0), EC 1.3.1.98
   H+ + NADH + UDP-N-acetylglucosamine enolpyruvate -> NAD + UDP-MurNAc  (cytosol)
   Genes: CP012938_1_1376

3. UDP-N-acetylmuramate:L-alanine ligase (ADP-forming) (rxn02286_c0), EC 6.3.2.8
   ATP + L-Alanine + UDP-MurNAc -> H+ + ADP + Phosphate + UDP-N-acetylmuramoyl-L-alanine  (cytosol)
   Genes: CP012938_1_3520

4. UDP-N-acetylmuramoyl-L-alanine:D-glutamate ligase(ADP-forming) (rxn02008_c0), EC 6.3.2.9
   ATP + D-Glutamate + UDP-N-acetylmuramoyl-L-alanine -> H+ + ADP + Phosphate + UDP-N-acetylmuramoyl-L-alanyl-D-glutamate  (cytosol)
   Genes: CP012938_1_3523

5. UDP-N-acetylmuramoyl-L-alanyl-D-glutamate:(L)-meso-2,6-diaminoheptanedioate gamma-ligase (ADP-forming) (rxn02011_c0), EC 6.3.2.13
   ATP + meso-2,6-Diaminopimelate + UDP-N-acetylmuramoyl-L-alanyl-D-glutamate -> H+ + ADP + Phosphate + UDP-N-acetylmuramoyl-L-alanyl-D-gamma-glutamyl-meso-2-6-diaminopimelate  (cytosol)
   Genes: CP012938_1_3525

6. UDP-N-acetylmuramoyl-L-alanyl-D-glutamyl-meso-2,6-diaminoheptanedioate:D-alanyl-D-alanine ligase(ADP-forming) (rxn03164_c0), EC 6.3.2.10
   ATP + Ala-Ala + UDP-N-acetylmuramoyl-L-alanyl-D-gamma-glutamyl-meso-2-6-diaminopimelate -> H+ + ADP + Phosphate + UDP-N-acetylmuramoyl-L-alanyl-D-glutamyl-6-carboxy-L-lysyl-D-alanyl- D-alanine  (cytosol)
   Genes: CP012938_1_3706

7. UDP-N-acetylmuramoyl-L-alanyl-gamma-D-glutamyl-meso-2,6-diaminopimeloyl-D-alanyl-D-alanine:undecaprenyl-phosphate phospho-N-acetylmuramoyl-pentapeptide-transferase (rxn03904_c0), EC 2.7.8.13
   UDP-N-acetylmuramoyl-L-alanyl-D-glutamyl-6-carboxy-L-lysyl-D-alanyl- D-alanine + Undecaprenylphosphate <-> UMP + Undecaprenyl-diphospho-N-acetylmuramoyl-L-alanyl-D-glutamyl-meso-2-6-diaminopimeloyl-D-alanyl-D-alanine  (cytosol)
   Genes: CP012938_1_3524

8. UDPMurAc(oyl-L-Ala-D-gamma-Glu-L-Lys-D-Ala-D-Ala):undecaprenyl-phosphate phospho-N-acetylmuramoyl-pentapeptide-transferase (rxn03903_c0), EC 2.7.8.13
   UDPMurAc(oyl-L-Ala-D-gamma-Glu-L-Lys-D-Ala-D-Ala) + Undecaprenylphosphate <-> UMP + MurAc(oyl-L-Ala-D-gamma-Glu-L-Lys-D-Ala-D-Ala)-diphospho- undecaprenol  (cytosol)
   Genes: CP012938_1_3524

9. UDP-N-acetyl-D-glucosamine:N-acetyl-alpha-D-muramyl(oyl-L-Ala-gamma-D-Glu-L-Lys-D-Ala-D-Ala)-diphosphoundecaprenol 4-beta-N-acetylglucosaminlytransferase (rxn03933_c0), EC 2.4.1.227
   UDP-N-acetylglucosamine + MurAc(oyl-L-Ala-D-gamma-Glu-L-Lys-D-Ala-D-Ala)-diphospho- undecaprenol <-> UDP + Undecaprenyl-diphospho-N-acetylmuramoyl-(N-acetylglucosamine)-L-alanyl-gamma-D-glutamyl-L-lysyl-D-alanyl-D-alanine  (cytosol)
   Genes: CP012938_1_3521

10. UDP-N-acetyl-D-glucosamine:undecaprenyl-diphospho-N-acetylmuramoyl-L-alanyl-gamma-D-glutamyl-meso-2,6-diaminopimeloyl-D-alanyl-D-alanine 4-beta-N-acetylglucosaminlytransferase (rxn03408_c0), EC 2.4.1.227
   UDP-N-acetylglucosamine + Undecaprenyl-diphospho-N-acetylmuramoyl-L-alanyl-D-glutamyl-meso-2-6-diaminopimeloyl-D-alanyl-D-alanine <-> UDP + Undecaprenyl-diphospho-N-acetylmuramoyl--N-acetylglucosamine-L-ala-D-glu-meso-2-6-diaminopimeloyl-D-ala-D-ala  (cytosol)
   Genes: CP012938_1_3521

11. UDP-N-acetylmuramate:NADP+ oxidoreductase (rxn02285_c0), EC 1.3.1.98
   H+ + NADPH + UDP-N-acetylglucosamine enolpyruvate -> NADP + UDP-MurNAc  (cytosol)
   Genes: CP012938_1_1376

12. D-AlanineD-Alanine ligase (ADP-forming) (rxn00851_c0), EC 6.3.2.4
   ATP + 2 D-Alanine -> H+ + ADP + Phosphate + Ala-Ala  (cytosol)
   Genes: CP012938_1_3754

13. UDP-N-acetylmuramoyl-L-alanyl-D-glutamyl-L-lysine:alanyl-D-alanine ligase (ADP-forming) (rxn03140_c0), EC 6.3.2.10
   ATP + Ala-Ala + UDP-N-acetylmuramoyl-L-alanyl-D-glutamyl-L-lysine -> H+ + ADP + Phosphate + UDP-N-acetylmuramoyl-L-alanyl-D-glutamyl-L-lysyl-D-alanyl-D-alanine  (cytosol)
   Genes: CP012938_1_3706

Genes: CP012938_1_1928, CP012938_1_3754, CP012938_1_3523, CP012938_1_3525, CP012938_1_1376, CP012938_1_3520, CP012938_1_3706, CP012938_1_3521, CP012938_1_3524